One subsystem of 698952.3 (emmamglass/bacterialvaginosis_interactions), a genome-scale metabolic model of Gardnerella vaginalis 0288E: 15 reactions and 19 genes.
The model file names no subsystems; reactions are grouped by the subsystem or pathway that their identifiers have in BiGG, VMH, KEGG or MetaCyc, so a group may be only a fragment of its pathway.
Gene identifiers with a prefix, such as gvh:HMPREF9231_0845, appear to be sequence matches in KEGG and can belong to other species.

reaction | equation | compartment | EC | gene rule | PMID
3-Mercaptolactate:NAD+ oxidoreductase | 3-Mercaptolactate + NAD ⇌ Mercaptopyruvate + NADH + H+ | cytosol | 1.1.1.27 | gvh:HMPREF9231_0845 or gvg:HMPREF0421_20527 | -
CGT | L-Glutamate + Mercaptopyruvate ⇌ 2-Oxoglutarate + L-Cysteine | cytosol | 2.6.1.1, 2.6.1.3 | gvh:HMPREF9231_1230 | -
L-Cysteate:2-oxoglutarate aminotransferase | L-Cysteate + 2-Oxoglutarate ⇌ 3-Sulfopyruvate + L-Glutamate | cytosol | 2.6.1.1 | gvh:HMPREF9231_1230 | -
3-Sulfino-L-Alanine:2-Oxoglutarate Aminotransferase | 3-Sulfinoalanine + 2-Oxoglutarate ⇌ 3-Sulfinopyruvate + L-Glutamate | cytosol | 2.6.1.1 | gvh:HMPREF9231_1230 | -
Serine Acetyltransferase | L-Serine + Acetyl-CoA ⇌ O-Acetyl-L-serine + CoA | cytosol | 2.3.1.30 | mpl:Mpal_1220 or gvg:HMPREF0421_21032 | -
Cysteine Synthase | H2S + O-Acetyl-L-serine → Acetate + L-Cysteine | cytosol | 2.5.1.47, 2.5.1.65 | gvg:HMPREF0421_21031 or pfla:Pflav_073950 | -
5'-methylthioadenosine nucleosidase | 5-Methylthioadenosine + H2O ⇌ 5-Methylthio-D-ribose + Adenine | cytosol | 3.2.2.16, 3.2.2.9 | gvg:HMPREF0421_20349 or gvh:HMPREF9231_1176 | -
S-Adenosyl-L-homocysteine homocysteinylribohydrolase | H2O + S-Adenosyl-homocysteine ⇌ S-Ribosylhomocysteine + Adenine | cytosol | 3.2.2.9 | gvg:HMPREF0421_20349 or gvh:HMPREF9231_1176 | -
S-(5-deoxy-D-ribos-5-yl)-L-homocysteine homocysteine-lyase[(4S)-4,5-dihydroxypentan-2,3-dione-forming] | S-Ribosylhomocysteine → N-(3-Oxododecanoyl)homoserine lactone + Homocysteine | cytosol | 4.4.1.21 | gvg:HMPREF0421_20913 | -
ADENOSYLHOMOCYSTEINASE-RXN | H2O + S-Adenosyl-homocysteine ⇌ Homocysteine + Adenosine | cytosol | 3.3.1.1 | gvg:HMPREF0421_20382 | -
5-Methyltetrahydropteroyltriglutamate---Homocysteine S-Methyltransferase | 5-Methyltetrahydropteroyltri-L-glutamate + Homocysteine → Tetrahydropteroyltri-L-glutamate + L-Methionine | cytosol | 2.1.1.14 | gvh:HMPREF9231_0819 | -
Methionine Adenosyltransferase | L-Methionine + H2O + ATP → S-Adenosyl-L-methionine + Phosphate + PPi + H+ | cytosol | 2.5.1.6 | gvh:HMPREF9231_0802 or geq:CG018_04705 | -
DNA (cytosine-5-)-methyltransferase | DNA cytosine + S-Adenosyl-L-methionine ⇌ S-Adenosyl-homocysteine + DNA 5-methylcytosine + H+ | cytosol | 2.1.1.37 | scg:SCI_1243 or ank:AnaeK_3948 or blau:DQQ01_14690 | -
5-Methyltetrahydrofolate:L-homocysteine S-methyltransferase | Homocysteine + 5-Methyltetrahydrofolate ⇌ L-Methionine + Tetrahydrofolate | cytosol | 2.1.1.13 | daa:AKL17_2636 | -
L-Serine hydro-lyase (deaminating) | L-Serine ⇌ Dehydroalanine + H2O | cytosol | 4.3.1.17 | gvg:HMPREF0421_20456 | -

Genes: gvh:HMPREF9231_0802, geq:CG018_04705, gvh:HMPREF9231_0845, gvg:HMPREF0421_20527, mpl:Mpal_1220, gvg:HMPREF0421_21032, scg:SCI_1243, ank:AnaeK_3948, blau:DQQ01_14690, gvg:HMPREF0421_20349, gvh:HMPREF9231_1176, gvg:HMPREF0421_20382, gvh:HMPREF9231_0819, gvg:HMPREF0421_21031, pfla:Pflav_073950, daa:AKL17_2636, gvg:HMPREF0421_20456, gvh:HMPREF9231_1230, gvg:HMPREF0421_20913

Subsystem: Cysteine and methionine metabolism